29382.24 (emmamglass/PATHGENN): D-Arginine and D-ornithine metabolism
Organism: Staphylococcus cohnii
3 reactions and 2 genes.
The model file names no subsystems; reactions are grouped by the subsystem or pathway that their identifiers have in BiGG, VMH, KEGG or MetaCyc, so a group may be only a fragment of its pathway.
Identifiers like snl:BJD96_05630 are KEGG genes, often of other species, which seem to stand in for this genome's matching genes.

- D-Arginine + 2-Oxo acid <-> 2-Oxo-5-guanidinopentanoate + D-Amino acid in the cytosol. D-Arginine:2-oxoglutarate aminotransferase (EC 2.6.1.21), encoded by snl:BJD96_05630.
- D-Ornithine + 2-Oxo acid <-> 2-Oxo-5-aminovalerate + D-Amino acid in the cytosol. D-Ornithine:2-oxoglutarate aminotransferase (EC 2.6.1.21), encoded by snl:BJD96_05630.
- Ornithine <-> D-Ornithine in the cytosol. Ornithine Racemase (EC 5.1.1.10, 5.1.1.12, 5.1.1.9), encoded by scoh:BZ166_07965.

Genes: snl:BJD96_05630, scoh:BZ166_07965